Biosynthesis of unsaturated fatty acids in Amycolatopsis mediterranei S699
Subsystem of Path2Models BMID000000140876, a genome-scale metabolic model of Amycolatopsis mediterranei S699. It holds 13 reactions and 35 genes.
The model assigns no subsystems; reactions are grouped by the KEGG pathway of their KEGG reaction, so a group may be only a fragment of its pathway. Arrows are two-way because the pipeline did not curate directions.

reaction | equation | compartment | EC | gene rule | PMID
MNXR59480_i: Acyl-[acyl-carrier-protein],hydrogen-donor:oxygen oxidoreductase | Oleoyl-[acyl-carrier protein] + 2 H2O + an oxidized electron acceptor <-> Octadecanoyl-[acyl-carrier protein] + AH2 + dioxygen | intracellular | 1.14.19.2 | RAM_RS20695 [RAM_20980] or RAM_RS14220 [RAM_14345] or RAM_RS22665 [RAM_22995] or RAM_28475 or RAM_28480 or RAM_RS41445 [RAM_42280] | -
MNXR1839_i: R07765 | H(+) + NADH(2-) + (2E)-Octadecenoyl-[acp] <-> Octadecanoyl-[acyl-carrier protein] + NAD(+) | intracellular | 1.3.1.93 | fabI [RAM_25150] | -
MNXR14994_i: steroyl-CoA,hydrogen-donor:oxygen oxidoreductase | 2 H(+) + 2 ferrocytochrome b5 + stearoyl-CoA(4-) + dioxygen <-> 2 ferricytochrome b5 + 2 H2O + oleoyl-CoA(4-) | intracellular | 1.14.19.1 | RAM_RS14220 [RAM_14345] or RAM_RS20695 [RAM_20980] or RAM_RS22665 [RAM_22995] or RAM_28475 or RAM_28480 or RAM_RS41445 [RAM_42280] | -
MNXR1991_i: Oleoyl-CoA hydrolase | H2O + oleoyl-CoA(4-) <-> H(+) + CoA + oleate | intracellular | 3.1.2.-, 3.1.2.2, 3.1.2.20 | RAM_RS12455 [RAM_12560] or RAM_RS19250 [RAM_19505] or RAM_RS19325 [RAM_19580] | -
MNXR36453_i: R07762 | CO(2) + 3-Oxostearoyl-[acp] + holo-[acyl-carrier protein] <-> carboxyacetyl-[acyl-carrier protein] + palmitoyl-[acyl-carrier protein] | intracellular | 2.3.1.179, 2.3.1.199, 2.3.1.41 | RAM_RS10585 [RAM_10670] or RAM_RS17600 [RAM_17790] or RAM_RS20325 [RAM_20610] | -
MNXR192_i: R07763 | H(+) + 3-Oxostearoyl-[acp] + NADPH <-> 3-Hydroxyoctadecanoyl-[acp] + NADP(+) | intracellular | 1.1.1.100 | RAM_RS01060 [RAM_01070] or RAM_RS06710 [RAM_06745] or RAM_RS11900 [RAM_12000] or RAM_RS12225 [RAM_12330] or RAM_RS15145 [RAM_15285] or fabG [RAM_15980] or RAM_RS17015 [RAM_17210] or fabG [RAM_20600] or fabG [RAM_25155] or RAM_RS26810 [RAM_27200] or RAM_RS27255 [RAM_27660] or RAM_RS27275 [RAM_27680] or RAM_RS28645 [RAM_29125] or RAM_RS37590 [RAM_38350] or RAM_RS41425 [RAM_42255] or RAM_RS46485 [RAM_47355] | -
MNXR60504_i: R07759 | H(+) + 3-oxooctadecanoyl-CoA(4-) + NADPH <-> 3-hydroxyoctadecanoyl-CoA(4-) + NADP(+) | intracellular | 1.1.1.-, 1.1.1.211, 1.1.1.330 | RAM_RS01060 [RAM_01070] or RAM_RS06710 [RAM_06745] or RAM_RS11900 [RAM_12000] or RAM_RS12225 [RAM_12330] or RAM_RS15145 [RAM_15285] or fabG [RAM_15980] or RAM_RS17015 [RAM_17210] or fabG [RAM_20600] or fabG [RAM_25155] or RAM_RS26810 [RAM_27200] or RAM_RS27255 [RAM_27660] or RAM_RS27275 [RAM_27680] or RAM_RS28645 [RAM_29125] or RAM_RS37590 [RAM_38350] or RAM_RS41425 [RAM_42255] or RAM_RS46485 [RAM_47355] | -
MNXR60587_i: R07950 | FAD + (6Z,9Z,12Z,15Z,18Z)-Tetracosapentaenoyl-CoA <-> FADH2 + (2E,6Z,9Z,12Z,15Z,18Z)-Tetracosahexa-2,6,9,12,15,18-enoyl-CoA | intracellular | 1.3.3.6 | RAM_RS40680 [RAM_41510] | -
MNXR44311_i: R07951 | H2O + (2E,6Z,9Z,12Z,15Z,18Z)-Tetracosahexa-2,6,9,12,15,18-enoyl-CoA <-> (6Z,9Z,12Z,15Z,18Z)-3-Hydroxytetracosapenta-6,9,12,15,18-enoyl-CoA | intracellular | 4.2.1.- | RAM_RS39750 [RAM_40560] | -
MNXR1990_i: Stearoyl-CoA hydrolase | H2O + stearoyl-CoA(4-) <-> H(+) + CoA + stearate | intracellular | 3.1.2.2, 3.1.2.20 | RAM_RS12455 [RAM_12560] or RAM_RS19250 [RAM_19505] or RAM_RS19325 [RAM_19580] | -
MNXR1988_i: Palmitoyl-CoA hydrolase | H2O + palmitoyl-CoA <-> H(+) + palmitate + CoA | intracellular | 3.1.2.2, 3.1.2.22 | RAM_RS12455 [RAM_12560] or RAM_RS19250 [RAM_19505] or RAM_RS19325 [RAM_19580] or RAM_RS02430 [RAM_02445] or RAM_RS05045 [RAM_05070] or RAM_RS12330 [RAM_12435] or RAM_RS51045 [RAM_15930] or RAM_RS32540 [RAM_33180] or RAM_RS38670 [RAM_39470] | -
MNXR60578_i: R07934 | FAD + (6Z,9Z,12Z,15Z,18Z,21Z)-Tetracosahexaenoyl-CoA <-> FADH2 + (2E,6Z,9Z,12Z,15Z,18Z,21Z)-Tetracosahepta-2,6,9,12,15,18,21-enoyl- CoA | intracellular | 1.3.3.6 | RAM_RS40680 [RAM_41510] | -
MNXR44302_i: R07935 | H2O + (2E,6Z,9Z,12Z,15Z,18Z,21Z)-Tetracosahepta-2,6,9,12,15,18,21-enoyl- CoA <-> (6Z,9Z,12Z,15Z,18Z,21Z)-3-Hydroxytetracosahexa-6,9,12,15,18,21- enoyl-CoA | intracellular | 4.2.1.-, 4.2.1.74 | RAM_RS39750 [RAM_40560] | -